Path2Models BMID000000141423: Reactions with no subsystem
Organism: Vibrio cholerae IEC224
21 reactions and 48 genes.

- AH2 + fumarate(2-) ⇌ succinate(2-) + an oxidized electron acceptor in the intracellular. succinate:acceptor oxidoreductase (EC 1.3.99.1), encoded by O3Y_10085 or O3Y_10090 or O3Y_10095 or O3Y_10100 or O3Y_12705 or O3Y_12710 or O3Y_12715 or O3Y_12720.
- H(+) + thioredoxin + trioxidosulfanidosulfate(1-) + O-acetyl-L-serine zwitterion ⇌ thioredoxin disulfide + acetate + L-cysteine zwitterion + HSO(3)(-) in the intracellular. O3-acetyl-L-serine:thiosulfate 2-amino-2-carboxyethyltransferase (reducing, L-cysteine-forming) (EC 2.5.1.47, 2.5.1.49, 4.2.99.8), encoded by O3Y_02535 or O3Y_04495 or O3Y_04930.
- citrate ⇌ acetate + oxaloacetate in the intracellular. citrate oxaloacetate-lyase (forming acetate from the pro-S carboxymethyl group of citrate) (EC 4.1.3.6), encoded by O3Y_03710 or O3Y_03715 or O3Y_03720 or O3Y_10105.
- 2 H2O + formaldehyde ⇌ methanol + hydrogen peroxide in the intracellular. methanol:hydrogen-peroxide oxidoreductase (EC 1.11.1.21, 1.11.1.6, 1.11.1.7), encoded by O3Y_07690 or O3Y_07575.
- C15814 ⇌ C15815 in the intracellular. R07462 (EC 2.7.7.73), encoded by O3Y_00295.
- 2-iminoacetate + C15815 + L-tyrosine zwitterion ⇌ 4-methyl-5-(2-phosphonatooxyethyl)thiazole(2-) in the intracellular. R07465, encoded by O3Y_00305.
- 4-methyl-5-(2-phosphonatooxyethyl)thiazole(2-) ⇌ C15815 + 1-deoxy-D-xylulose 5-phosphate(2-) + L-tyrosine zwitterion in the intracellular. R07464, encoded by O3Y_00305 or O3Y_00310.
- H2O + cystathionine ⇌ homocysteine zwitterion + NH4(+) + pyruvate in the intracellular. Cystathionine L-homocysteine-lyase (deaminating) (EC 4.4.1.8), encoded by O3Y_08120.
- pyruvate + 2-Hydroxyethyl-ThPP ⇌ H(+) + 2-acetyllactate + Thiamine diphosphate in the intracellular. 2-Acetolactate pyruvate-lyase (carboxylating) (EC 2.2.1.6), encoded by O3Y_00140 or O3Y_00145 or O3Y_07710 or O3Y_11895 or O3Y_11900.
- CoA + pyruvate + NAD(+) ⇌ NADH(2-) + CO(2) + acetyl-CoA(4-) in the intracellular. pyruvate:NAD+ 2-oxidoreductase (CoA-acetylating) (EC 1.2.1.-, 1.2.1.51, 1.2.4.1, 1.8.1.4, 2.3.1.12), encoded by O3Y_09045 or O3Y_11550 or O3Y_11555 or O3Y_11560 or O3Y_12635.
- acetyl-CoA(4-) + Carboxybiotin-carboxyl-carrier protein ⇌ malonyl-CoA(5-) + Holo-[carboxylase] in the intracellular. Acetyl-CoA:carbon-dioxide ligase (ADP-forming) (EC 6.4.1.2), encoded by O3Y_01370 or O3Y_01375 or O3Y_04640 or O3Y_10795.
- ATP + bicarbonate + Holo-[carboxylase] ⇌ Carboxybiotin-carboxyl-carrier protein + ADP + phosphate in the intracellular. biotin-carboxyl-carrier-protein:carbon-dioxide ligase (ADP-forming) (EC 6.3.4.14), encoded by O3Y_01370 or O3Y_01375 or O3Y_04640 or O3Y_10795.
- CoA + 2-oxoglutarate + NAD(+) ⇌ NADH(2-) + CO(2) + succinyl-CoA(5-) in the intracellular. 2-Oxoglutarate dehydrogenase complex (EC 1.2.1.52, 1.2.4.2, 1.8.1.4, 2.3.1.61), encoded by O3Y_10075 or O3Y_10080 or O3Y_11550 or O3Y_12635.
- 2 H(+) + 2-oxoglutarate + Enzyme N6-(lipoyl)lysine ⇌ CO(2) + [Dihydrolipoyllysine-residue succinyltransferase] S-succinyldihydrolipoyllysine in the intracellular. 2-oxoglutarate:[dihydrolipoyllysine-residue succinyltransferase]-lipoyllysine 2-oxidoreductase (decarboxylating, acceptor-succinylating) (EC 1.2.4.2), encoded by O3Y_10075 or O3Y_10080 or O3Y_11550 or O3Y_12635.
- H(+) + formate ⇌ CO(2) + H2 in the intracellular. R09094, encoded by O3Y_07335 or O3Y_07340 or O3Y_07345.
- NAD(+) + (2R,3S)-3-isopropylmalate(2-) ⇌ NADH(2-) + CO(2) + 4-methyl-2-oxopentanoate in the intracellular. RXN-13158.c (EC 1.1.1.85), encoded by O3Y_11935.
- H2O + prop-2-ynal + NAD(+) ⇌ 2 H(+) + NADH(2-) + propynoate in the intracellular. 2-Propyn-1-al:NAD+ oxidoreductase (EC 1.2.1.3), encoded by O3Y_03810 or O3Y_08820.
- 3 H(+) + 2 NADH(2-) + L-histidine zwitterion ⇌ L-histidinol(1+) + H2O + 2 NAD(+) in the intracellular. L-Histidinol:NAD+ oxidoreductase (EC 1.1.1.23), encoded by O3Y_05280.
- isocitrate(3-) ⇌ citrate in the intracellular. citrate hydroxymutase (EC 4.2.1.3), encoded by O3Y_02810 or O3Y_06225.
- (2S)-2-isopropylmalate(2-) ⇌ (2R,3S)-3-isopropylmalate(2-) in the intracellular. 3-isopropylmalate dehydratase (EC 4.2.1.33), encoded by O3Y_11940 or O3Y_11945.
- glycine + L-tyrosine zwitterion + L-aspartate(1-) + L-lysinium(1+) + L-threonine zwitterion + L-isoleucine zwitterion + L-leucine zwitterion + L-valine zwitterion + L-argininium(1+) + L-asparagine zwitterion + glutamate(1-) + L-glutamine zwitterion + L-proline + L-histidine zwitterion + L-alanine zwitterion + L-serine + L-cysteine zwitterion + L-methionine zwitterion + L-phenylalanine + L-tryptophan zwitterion + AMP + GMP(3-) + CMP + UMP(2-) + dAMP + dGMP(2-) + dCMP(2-) + dTMP + glycogen + ATP → ADP + phosphate + biomass in the biomass. BIOMASS_REACTION, no gene assigned.

Genes: O3Y_10085, O3Y_10090, O3Y_10095, O3Y_10100, O3Y_12705, O3Y_12710, O3Y_12715, O3Y_12720, O3Y_03710, O3Y_03715, O3Y_03720, O3Y_10105, O3Y_01370, O3Y_01375, O3Y_04640, O3Y_10795, O3Y_02535, O3Y_04495, O3Y_04930, O3Y_03810, O3Y_08820, O3Y_00140, O3Y_00145, O3Y_07710, O3Y_11895, O3Y_11900, O3Y_07690, O3Y_07575, O3Y_00305, O3Y_00310, O3Y_00295, O3Y_08120, O3Y_02810, O3Y_06225, O3Y_09045, O3Y_11550, O3Y_11555, O3Y_11560, O3Y_12635, O3Y_10075, O3Y_10080, O3Y_07335, O3Y_07340, O3Y_07345, O3Y_11935, O3Y_11940, O3Y_11945, O3Y_05280